Gut microbiome atlas model msp_1052: Cysteine and methionine metabolism
Organism: Bacteroidales bacterium 52 46 (metagenomic species pangenome msp_1052)
23 reactions.
The model file names no subsystems; reactions are grouped by the subsystem or pathway that their identifiers have in BiGG, VMH, KEGG or MetaCyc, so a group may be only a fragment of its pathway.

- Acetyl-CoA + L-Serine => CoA + O-Acetyl-L-serine in the cytosol. serine O-acetyltransferase (EC 2.3.1.30), no gene assigned.
- H2S + O-Acetyl-L-serine => Acetate + H+ + L-Cysteine in the cytosol. O3-Acetyl-L-serine acetate-lyase (adding hydrogen sulfide) (EC 2.5.1.47, 2.5.1.65, 4.2.99.8), no gene assigned.
- H2O + L-Cysteine => NH3 + Pyruvate + H2S in the cytosol. L-Cysteine L-homocysteine-lyase (deaminating) (EC 4.1.99.1, 4.4.1.1, 4.4.1.8), no gene assigned.
- H2O + L-Cystine <=> NH3 + Pyruvate + Thiocysteine in the cytosol. L-Cystine Lysteine-lyase (deaminating) (EC 4.4.1.1, 4.4.1.8), no gene assigned.
- H2S + O-Acetyl-L-homoserine => Acetate + H+ + Homocysteine in the cytosol. O-Acetyl-L-homoserine acetate-lyase (adding methanethiol) (EC 2.5.1.49, 4.2.99.8, 4.2.99.10), no gene assigned.
- 5-Methyltetrahydrofolate + Homocysteine => L-Methionine + Tetrahydrofolate in the cytosol. 5-Methyltetrahydrofolate:L-homocysteine S-methyltransferase (EC 2.1.1.13, 2.1.1.14), no gene assigned.
- H2O + ATP + L-Methionine <=> Phosphate + PPi + S-Adenosyl-L-methionine in the cytosol. ATP:L-methione S-adenosyltransferase (EC 2.5.1.6), no gene assigned.
- S-Adenosyl-L-methionine + DNA cytosine => S-Adenosyl-homocysteine + H+ + DNA 5-methylcytosine in the cytosol. S-Adenosyl-L-methionine:DNA (cytosine-5-)-methyltransferase (EC 2.1.1.37), no gene assigned.
- H2O + S-Adenosyl-homocysteine <=> Adenine + S-Ribosylhomocysteine in the cytosol. S-Adenosyl-L-homocysteine homocysteinylribohydrolase (EC 3.2.2.9), no gene assigned.
- H2O + 5-Methylthioadenosine <=> Adenine + 5-Methylthio-D-ribose in the cytosol. Methylthioadenosine methylthioribohydrolase (EC 3.2.2.16, 3.2.2.9), no gene assigned.
- 5-Methyltetrahydropteroyltri-L-glutamate + Homocysteine => L-Methionine + Tetrahydropteroyltri-L-glutamate in the cytosol. 5-Methyltetrahydropteroyltri-L-glutamate:L-homocysteine (EC 2.1.1.14), no gene assigned.
- O2 + L-Cysteine => H+ + 3-Sulfinoalanine in the cytosol. L-Cysteine:oxygen oxidoreductase (EC 1.13.11.20), no gene assigned.
- H+ + 3-Sulfinoalanine <=> L-Alanine + Sulfur dioxide in the cytosol. 3-Sulfino-L-alanine 4-carboxy-lyase (EC 4.1.1.12), no gene assigned.
- 2-Oxoglutarate + L-Cysteine <=> L-Glutamate + Mercaptopyruvate in the cytosol. L-Cysteine:2-oxoglutarate aminotransferase (EC 2.6.1.3, 2.6.1.1), no gene assigned.
- 2-Oxoglutarate + L-Cysteate <=> L-Glutamate + 3-Sulfopyruvate in the cytosol. L-Cysteate:2-oxoglutarate aminotransferase (EC 2.6.1.1), no gene assigned.
- L-Glutamate + 3-Sulfinopyruvate => 2-Oxoglutarate + 3-Sulfinoalanine in the cytosol. 3-Sulfino-L-alanine:2-oxoglutarate aminotransferase (EC 2.6.1.1), no gene assigned.
- NADH + H+ + Mercaptopyruvate => NAD + 3-Mercaptolactate in the cytosol. 3-Mercaptolactate:NAD+ oxidoreductase (EC 1.1.1.27), no gene assigned.
- Sulfite + Mercaptopyruvate => Pyruvate + H+ + H2S2O3 in the cytosol. 3-Mercaptopyruvate:cyanide sulfurtransferase (EC 2.8.1.2), no gene assigned.
- H2S2O3 + O-Acetyl-L-homoserine + trdrd => Acetate + Sulfite + Homocysteine + trdox in the cytosol. O-Acetyl-L-homoserine acetate-lyase (adding methanethiol) (EC 2.5.1.49), no gene assigned.
- L-Serine <=> H2O + Dehydroalanine in the cytosol. L-Serine hydro-lyase (deaminating) (EC 4.3.1.17), no gene assigned.
- Acetyl-CoA + L-Homoserine => CoA + O-Acetyl-L-homoserine in the cytosol. Acetyl-CoA:L-homoserine O-acetyltransferase (EC 2.3.1.31), no gene assigned.
- Succinyl-CoA + L-Homoserine => CoA + O-Succinyl-L-homoserine in the cytosol. Succinyl-CoA:L-homoserine O-succinyltransferase (EC 2.3.1.46), no gene assigned.
- H2O + L-Cysteate => NH3 + Pyruvate + Sulfite in the cytosol. L-cysteate bisulfite-lyase (deaminating) (EC 4.4.1.25), no gene assigned.